C_beijerinckii_791 (DriesClose/Validation-PaRMMoSaHN): L-leucine degradation IV (Stickland reaction)
Organism: an organism or community that the file does not name
7 reactions and 3 genes.

reaction | equation | compartment | EC | gene rule | PMID
rxn00806_c0: L-Leucine:2-oxoglutarate aminotransferase | 2-Oxoglutarate + L-Leucine <-> L-Glutamate + 4MOP | cytosol | 2.6.1.42 | HFBJIN_05660 | -
rxn00903_c0: L-Valine:2-oxoglutarate aminotransferase | 2-Oxoglutarate + L-Valine <-> L-Glutamate + 3-Methyl-2-oxobutanoate | cytosol | 2.6.1.42 | HFBJIN_05660 | -
rxn01575_c0: L-Isoleucine:2-oxoglutarate aminotransferase | 2-Oxoglutarate + L-Isoleucine <-> L-Glutamate + 3MOP | cytosol | 2.6.1.42 | HFBJIN_05660 | -
rxn45233_c0: D-2-hydroxyacid dehydrogenase (NAD(+)) | H+ + NADH + 4MOP -> NAD + D-2-Hydroxyisocaproate | cytosol | 1.1.1.345 | HFBJIN_08140 | -
rxn00868_c0: Butanoyl-CoA:(acceptor) 2,3-oxidoreductase | H+ + NADH + Crotonyl-CoA -> NAD + Butyryl-CoA | cytosol | 1.3.1.44 | HFBJIN_10850 | -
rxn10010_c0: trans-2-hexenoyl-CoA  reductase (NAD+) | H+ + NADH + (2E)-Hexenoyl-CoA -> NAD + Hexanoyl-CoA | cytosol | 1.3.1.44 | HFBJIN_10850 | -
rxn40585_c0: trans-2-enoyl-CoA reductase (NAD+) | H+ + NADH + 4-methylpent-2-enoyl-CoA -> NAD + 4-methylpentanoyl-CoA | cytosol | 1.3.1.44 | HFBJIN_10850 | -

Genes: HFBJIN_05660, HFBJIN_10850, HFBJIN_08140